One subsystem of Model Exported from COBRA Toolbox (yms-xjtu/gsmmv1), a genome-scale metabolic model of an organism or community that the file does not name: 3 reactions.

- NADH + 2 H+ + O2 + 3-Methylsalicylate → H2O + NAD + CO2 + 3-Methylcatechol in the cytosol. salicylate,NADH:oxygen oxidoreductase (1-hydroxylating,decarboxylating) (EC 1.14.13.1), no gene assigned.
- NADH + 2 H+ + O2 + 4-Hydroxymethylsalicylate → H2O + NAD + CO2 + 4-Hydroxymethylcatechol in the cytosol. salicylate,NADH:oxygen oxidoreductase (1-hydroxylating,decarboxylating) (EC 1.14.13.1), no gene assigned.
- NADH + 2 H+ + O2 + m-Cresotic acid → H2O + NAD + CO2 + 4-Methylcatechol in the cytosol. salicylate,NADH:oxygen oxidoreductase (1-hydroxylating,decarboxylating) (EC 1.14.13.1), no gene assigned.

Subsystem: Naphthalene degradation